A KEGG organism pathway
Organism: Mycolicibacter minnesotensis (Prokaryotes > Bacteria > Actinomycetota > Mycolicibacter)
Genes are placed on KEGG's reference pathway by orthology. The organism may not use every step.

Reaction sequence 1:
1) Pyruvate => (S)-2-Acetolactate. (S)-2-Acetolactate + CO2 <=> 2 Pyruvate (R00226, EC 2.2.1.6). Catalysed by acetolactate synthase I/II/III large subunit: ilvB_1 (MMIN_04210), MMIN_22940, ilvB_2 (MMIN_32280); acetolactate synthase I/III small subunit: ilvH (MMIN_04200).
2) (S)-2-Acetolactate <=> 3-Hydroxy-3-methyl-2-oxobutanoic acid (R05071, EC 1.1.1.86). Catalysed by ketol-acid reductoisomerase: ilvC (MMIN_04190).
3) 3-Hydroxy-3-methyl-2-oxobutanoic acid => (R)-2,3-Dihydroxy-3-methylbutanoate. (R)-2,3-Dihydroxy-3-methylbutanoate + NADP+ <=> 3-Hydroxy-3-methyl-2-oxobutanoic acid + NADPH + H+ (R04440, EC 1.1.1.86). Catalysed by ketol-acid reductoisomerase: ilvC.
Alternative to steps 2-3: (S)-2-Acetolactate => (R)-2,3-Dihydroxy-3-methylbutanoate. (R)-2,3-Dihydroxy-3-methylbutanoate + NADP+ <=> (S)-2-Acetolactate + NADPH + H+ (R04439, EC 1.1.1.86). Catalysed by ketol-acid reductoisomerase: ilvC.
4) (R)-2,3-Dihydroxy-3-methylbutanoate => 3-Methyl-2-oxobutanoic acid. (R)-2,3-Dihydroxy-3-methylbutanoate <=> 3-Methyl-2-oxobutanoic acid + H2O (R04441, EC 4.2.1.9). Catalysed by dihydroxy-acid dehydratase: ilvD (MMIN_19030).
5) 3-Methyl-2-oxobutanoic acid <=> L-Valine. L-Valine + 2-Oxoglutarate <=> 3-Methyl-2-oxobutanoic acid + L-Glutamate (R01214, EC 2.6.1.42). Catalysed by branched-chain amino acid aminotransferase: ilvE (MMIN_33030).
6) New starting compound: 2-Oxobutanoate => (S)-2-Aceto-2-hydroxybutanoate. Pyruvate + 2-Oxobutanoate <=> (S)-2-Aceto-2-hydroxybutanoate + CO2 (R08648, EC 2.2.1.6). Catalysed by acetolactate synthase I/II/III large subunit: ilvB_1, MMIN_22940, ilvB_2; acetolactate synthase I/III small subunit: ilvH.
7) (S)-2-Aceto-2-hydroxybutanoate <=> (R)-3-Hydroxy-3-methyl-2-oxopentanoate (R05069, EC 1.1.1.86). Catalysed by ketol-acid reductoisomerase: ilvC.
8) (R)-3-Hydroxy-3-methyl-2-oxopentanoate => (R)-2,3-Dihydroxy-3-methylpentanoate. (R)-2,3-Dihydroxy-3-methylpentanoate + NADP+ <=> (R)-3-Hydroxy-3-methyl-2-oxopentanoate + NADPH + H+ (R05068, EC 1.1.1.86). Catalysed by ketol-acid reductoisomerase: ilvC.
9) (R)-2,3-Dihydroxy-3-methylpentanoate => (S)-3-Methyl-2-oxopentanoic acid. (R)-2,3-Dihydroxy-3-methylpentanoate <=> (S)-3-Methyl-2-oxopentanoic acid + H2O (R05070, EC 4.2.1.9). Catalysed by dihydroxy-acid dehydratase: ilvD.
10) (S)-3-Methyl-2-oxopentanoic acid <=> L-Isoleucine. L-Isoleucine + 2-Oxoglutarate <=> (S)-3-Methyl-2-oxopentanoic acid + L-Glutamate (R02199, EC 2.6.1.42). Catalysed by branched-chain amino acid aminotransferase: ilvE.

Reaction sequence 2:
1) Oxaloacetate + Acetyl-CoA => Citrate. Citrate + CoA <=> Acetyl-CoA + H2O + Oxaloacetate (R00351, EC 2.3.3.1, 2.3.3.5). Catalysed by citrate synthase: MMIN_24210, gltA2 (MMIN_24240), MMIN_27380.
2) Citrate => Isocitrate. Citrate <=> cis-Aconitate + H2O (R01325, EC 4.2.1.3). Catalysed by aconitate hydratase: MMIN_36930, acnA (MMIN_38390). Then: Isocitrate <=> cis-Aconitate + H2O (R01900, EC 4.2.1.3). Catalysed by aconitate hydratase: MMIN_36930, acnA. Alternatively: Citrate <=> Isocitrate (R01324, EC 4.2.1.3). Catalysed by aconitate hydratase: MMIN_36930, acnA.
3) Isocitrate => 2-Oxoglutarate. Isocitrate + NADP+ <=> Oxalosuccinate + NADPH + H+ (R01899, EC 1.1.1.42). Catalysed by isocitrate dehydrogenase: icd2 (MMIN_08740). Then: Oxalosuccinate <=> 2-Oxoglutarate + CO2 (R00268, EC 1.1.1.42). Catalysed by isocitrate dehydrogenase: icd2. Alternatively: Isocitrate + NADP+ <=> 2-Oxoglutarate + CO2 + NADPH + H+ (R00267, EC 1.1.1.42). Catalysed by isocitrate dehydrogenase: icd2.

Reaction sequence 3:
1) L-Glutamate => N-Acetyl-L-glutamate. Acetyl-CoA + L-Glutamate <=> CoA + N-Acetyl-L-glutamate (R00259, EC 2.3.1.1). Catalysed by amino-acid N-acetyltransferase: argA (MMIN_02000); glutamate N-acetyltransferase / amino-acid N-acetyltransferase: argJ (MMIN_34560); N-acetylglutamate synthase: MMIN_21260.
2) N-Acetyl-L-glutamate => N-Acetyl-L-glutamate 5-phosphate. ATP + N-Acetyl-L-glutamate <=> ADP + N-Acetyl-L-glutamate 5-phosphate (R02649, EC 2.7.2.8). Catalysed by acetylglutamate kinase: argB (MMIN_34570).
3) N-Acetyl-L-glutamate 5-phosphate => N-Acetyl-L-glutamate 5-semialdehyde. N-Acetyl-L-glutamate 5-semialdehyde + Orthophosphate + NADP+ <=> N-Acetyl-L-glutamate 5-phosphate + NADPH + H+ (R03443, EC 1.2.1.38). Catalysed by N-acetyl-gamma-glutamyl-phosphate reductase: argC (MMIN_34550).
4) N-Acetyl-L-glutamate 5-semialdehyde => N-Acetylornithine. N-Acetylornithine + 2-Oxoglutarate <=> N-Acetyl-L-glutamate 5-semialdehyde + L-Glutamate (R02283, EC 2.6.1.11). Catalysed by acetylornithine/N-succinyldiaminopimelate aminotransferase: argD (MMIN_34580).
5) N-Acetylornithine => L-Ornithine. N-Acetylornithine + L-Glutamate <=> L-Ornithine + N-Acetyl-L-glutamate (R02282, EC 2.3.1.35). Catalysed by glutamate N-acetyltransferase / amino-acid N-acetyltransferase: argJ.

Reaction sequence 4:
1) 3-Methyl-2-oxobutanoic acid + Acetyl-CoA => alpha-Isopropylmalate. alpha-Isopropylmalate + CoA <=> Acetyl-CoA + 3-Methyl-2-oxobutanoic acid + H2O (R01213, EC 2.3.3.13). Catalysed by 2-isopropylmalate synthase: leuA (MMIN_14430).
2) alpha-Isopropylmalate => (2R,3S)-3-Isopropylmalate. alpha-Isopropylmalate <=> 2-Isopropylmaleate + H2O (R03968, EC 4.2.1.33). Catalysed by 3-isopropylmalate/(R)-2-methylmalate dehydratase large subunit: leuC (MMIN_03910); 3-isopropylmalate/(R)-2-methylmalate dehydratase small subunit: leuD (MMIN_03900). Then: (2R,3S)-3-Isopropylmalate <=> 2-Isopropylmaleate + H2O (R04001, EC 4.2.1.33). Catalysed by 3-isopropylmalate/(R)-2-methylmalate dehydratase large subunit: leuC; 3-isopropylmalate/(R)-2-methylmalate dehydratase small subunit: leuD.
3) (2R,3S)-3-Isopropylmalate => 4-Methyl-2-oxopentanoate. (2R,3S)-3-Isopropylmalate + NAD+ <=> (2S)-2-Isopropyl-3-oxosuccinate + NADH + H+ (R04426, EC 1.1.1.85). Catalysed by 3-isopropylmalate dehydrogenase: leuB (MMIN_04140). Then: 4-Methyl-2-oxopentanoate + CO2 <=> (2S)-2-Isopropyl-3-oxosuccinate (R01652). Non-enzymatic.

Reaction sequence 5:
1) L-Aspartate => 4-Phospho-L-aspartate. ATP + L-Aspartate <=> ADP + 4-Phospho-L-aspartate (R00480, EC 2.7.2.4). Catalysed by aspartate kinase: ask (MMIN_14420).
2) 4-Phospho-L-aspartate => L-Aspartate 4-semialdehyde. L-Aspartate 4-semialdehyde + Orthophosphate + NADP+ <=> 4-Phospho-L-aspartate + NADPH + H+ (R02291, EC 1.2.1.11). Catalysed by aspartate-semialdehyde dehydrogenase: asd (MMIN_14410).
3) L-Aspartate 4-semialdehyde => L-2,4-Diaminobutanoate. L-Glutamate + L-Aspartate 4-semialdehyde <=> 2-Oxoglutarate + L-2,4-Diaminobutanoate (R06977, EC 2.6.1.76). Catalysed by diaminobutyrate-2-oxoglutarate transaminase: ectB (MMIN_03990).
4) L-2,4-Diaminobutanoate => N(gamma)-Acetyldiaminobutyrate. L-2,4-Diaminobutanoate + Acetyl-CoA <=> N(gamma)-Acetyldiaminobutyrate + CoA (R06978, EC 2.3.1.178). Catalysed by L-2,4-diaminobutyric acid acetyltransferase: MMIN_03980.
5) N(gamma)-Acetyldiaminobutyrate => Ectoine. N(gamma)-Acetyldiaminobutyrate <=> H2O + Ectoine (R06979, EC 4.2.1.108). Catalysed by L-ectoine synthase: ectC (MMIN_04000).

Reaction sequence 6 (genes listed for only part of it):
1) Pyruvate => (R)-2-Methylmalate. Reaction R07399. No gene is listed for this step.
2) (R)-2-Methylmalate => 2-Methylmaleate. (R)-2-Methylmalate <=> 2-Methylmaleate + H2O (R03896, EC 4.2.1.35). Catalysed by 3-isopropylmalate/(R)-2-methylmalate dehydratase large subunit: leuC; 3-isopropylmalate/(R)-2-methylmalate dehydratase small subunit: leuD.
3) 2-Methylmaleate => D-erythro-3-Methylmalate. 2-Methylmaleate + H2O <=> D-erythro-3-Methylmalate (R03898, EC 4.2.1.35). Catalysed by 3-isopropylmalate/(R)-2-methylmalate dehydratase large subunit: leuC; 3-isopropylmalate/(R)-2-methylmalate dehydratase small subunit: leuD.
4) D-erythro-3-Methylmalate => 2-Oxobutanoate. 2-Oxobutanoate + CO2 + NADH + H+ <=> D-erythro-3-Methylmalate + NAD+ (R00994, EC 1.1.1.85). Catalysed by 3-isopropylmalate dehydrogenase: leuB.

Further reactions:
2-Oxoglutarate <=> L-Glutamate. L-Alanine + 2-Oxoglutarate <=> Pyruvate + L-Glutamate (R00258, EC 2.6.1.2). Catalysed by alanine-synthesizing transaminase: aspC (MMIN_20430).
2-Oxoglutarate => Succinyl-CoA. 2 Reduced ferredoxin + Succinyl-CoA + CO2 + 2 H+ <=> 2 Oxidized ferredoxin + 2-Oxoglutarate + CoA (R01197, EC 1.2.7.11, 1.2.7.3). Catalysed by 2-oxoglutarate/2-oxoacid ferredoxin oxidoreductase subunit alpha: MMIN_30530; 2-oxoglutarate/2-oxoacid ferredoxin oxidoreductase subunit beta: MMIN_30540.
2-Oxoglutarate => Succinyl-CoA. 2-Oxoglutarate + CoA + NAD+ <=> Succinyl-CoA + CO2 + NADH + H+ (R08549, EC 1.2.1.105). Catalysed by dihydrolipoyl dehydrogenase: lpdA (MMIN_21620); multifunctional 2-oxoglutarate metabolism enzyme: kgd (MMIN_28450).
2-Oxoadipate => Glutaryl-CoA. 2-Oxoadipate + CoA + NAD+ <=> Glutaryl-CoA + CO2 + NADH + H+ (R01933, EC 1.2.1.-). Catalysed by dihydrolipoyl dehydrogenase: lpdA.
Pyruvate => Acetyl-CoA. Pyruvate + CoA + NAD+ <=> Acetyl-CoA + CO2 + NADH + H+ (R00209, EC 1.2.1.104). Catalysed by pyruvate dehydrogenase E1 component: aceE (MMIN_32540); dihydrolipoyl dehydrogenase: lpdA; pyruvate dehydrogenase E2 component (dihydrolipoyllysine-residue acetyltransferase): MMIN_32980.
Pyruvate => Acetyl-CoA. 2 Reduced ferredoxin + Acetyl-CoA + CO2 + 2 H+ <=> 2 Oxidized ferredoxin + Pyruvate + CoA (R01196, EC 1.2.7.11). Catalysed by 2-oxoglutarate/2-oxoacid ferredoxin oxidoreductase subunit alpha: MMIN_30530; 2-oxoglutarate/2-oxoacid ferredoxin oxidoreductase subunit beta: MMIN_30540.
3-Methyl-2-oxobutanoic acid => 2-Methylpropanoyl-CoA. 3-Methyl-2-oxobutanoic acid + CoA + NAD+ <=> 2-Methylpropanoyl-CoA + CO2 + NADH + H+ (R01210, EC 1.2.1.25). Catalysed by 2-oxoisovalerate dehydrogenase E1 component subunit alpha: bkdA (MMIN_30090); 2-oxoisovalerate dehydrogenase E1 component subunit beta: pdhB (MMIN_30100); dihydrolipoyl dehydrogenase: lpdA; 2-oxoisovalerate dehydrogenase E2 component (dihydrolipoyl transacylase): bkdC (MMIN_30110).
2-Oxobutanoate <=> (S)-2-Aminobutanoate. (S)-2-Aminobutanoate + 2-Oxoglutarate <=> 2-Oxobutanoate + L-Glutamate (R10991, EC 2.6.1.42). Catalysed by branched-chain amino acid aminotransferase: ilvE.
(S)-3-Methyl-2-oxopentanoic acid => (S)-2-Methylbutanoyl-CoA. (S)-3-Methyl-2-oxopentanoic acid + CoA + NAD+ <=> (S)-2-Methylbutanoyl-CoA + CO2 + NADH + H+ (R03171, EC 1.2.1.25). Catalysed by 2-oxoisovalerate dehydrogenase E1 component subunit alpha: bkdA; 2-oxoisovalerate dehydrogenase E1 component subunit beta: pdhB; dihydrolipoyl dehydrogenase: lpdA; 2-oxoisovalerate dehydrogenase E2 component (dihydrolipoyl transacylase): bkdC.
alpha-Isopropylmalate => (2R,3S)-3-Isopropylmalate. (2R,3S)-3-Isopropylmalate <=> alpha-Isopropylmalate (R10170, EC 4.2.1.33). Catalysed by 3-isopropylmalate/(R)-2-methylmalate dehydratase large subunit: leuC; 3-isopropylmalate/(R)-2-methylmalate dehydratase small subunit: leuD.
(2R,3S)-3-Isopropylmalate => 4-Methyl-2-oxopentanoate. (2R,3S)-3-Isopropylmalate + NAD+ <=> 4-Methyl-2-oxopentanoate + CO2 + NADH + H+ (R10052, EC 1.1.1.85). Catalysed by 3-isopropylmalate dehydrogenase: leuB.
4-Methyl-2-oxopentanoate <=> L-Leucine. L-Leucine + 2-Oxoglutarate <=> 4-Methyl-2-oxopentanoate + L-Glutamate (R01090, EC 2.6.1.42). Catalysed by branched-chain amino acid aminotransferase: ilvE.
4-Methyl-2-oxopentanoate => 3-Methylbutanoyl-CoA. 4-Methyl-2-oxopentanoate + CoA + NAD+ <=> 3-Methylbutanoyl-CoA + CO2 + NADH + H+ (R01651, EC 1.2.1.25). Catalysed by 2-oxoisovalerate dehydrogenase E1 component subunit alpha: bkdA; 2-oxoisovalerate dehydrogenase E1 component subunit beta: pdhB; dihydrolipoyl dehydrogenase: lpdA; 2-oxoisovalerate dehydrogenase E2 component (dihydrolipoyl transacylase): bkdC.
2-(2'-Methylthio)ethylmalic acid <=> 3-(2'-Methylthio)ethylmalic acid (R08620, EC 4.2.1.170). Catalysed by 3-isopropylmalate/(R)-2-methylmalate dehydratase large subunit: leuC.
Links 2-Oxo-5-methylthiopentanoic acid and Homomethionine. 2-Oxo-5-methylthiopentanoic acid + L-Amino acid <=> Homomethionine + 2-Oxo acid (R08622, EC 2.6.1.-). Catalysed by branched-chain amino acid aminotransferase: ilvE.
2-(3'-Methylthio)propylmalic acid <=> 3-(3'-Methylthio)propylmalic acid (R08624, EC 4.2.1.170). Catalysed by 3-isopropylmalate/(R)-2-methylmalate dehydratase large subunit: leuC.
Links 2-Oxo-6-methylthiohexanoic acid and Dihomomethionine. 2-Oxo-6-methylthiohexanoic acid + L-Amino acid <=> Dihomomethionine + 2-Oxo acid (R08626, EC 2.6.1.-). Catalysed by branched-chain amino acid aminotransferase: ilvE.
2-(4'-Methylthio)butylmalic acid <=> 3-(4'-Methylthio)butylmalic acid (R08628, EC 4.2.1.170). Catalysed by 3-isopropylmalate/(R)-2-methylmalate dehydratase large subunit: leuC.
2-(5'-Methylthio)pentylmalic acid <=> 3-(5'-Methylthio)pentylmalic acid (R08634, EC 4.2.1.170). Catalysed by 3-isopropylmalate/(R)-2-methylmalate dehydratase large subunit: leuC.
2-(6'-Methylthio)hexylmalic acid <=> 3-(6'-Methylthio)hexylmalic acid (R08641, EC 4.2.1.170). Catalysed by 3-isopropylmalate/(R)-2-methylmalate dehydratase large subunit: leuC.
2-(7'-Methylthio)heptylmalic acid <=> 3-(7'-Methylthio)heptylmalic acid (R08645, EC 4.2.1.170). Catalysed by 3-isopropylmalate/(R)-2-methylmalate dehydratase large subunit: leuC.

This pathway is 2-Oxocarboxylic acid metabolism - Mycolicibacter minnesotensis.
KEGG pathway mmin01210
Class: Pathway map

Modules complete in this genome:
Valine/isoleucine biosynthesis, pyruvate => valine / 2-oxobutanoate => isoleucine (M00019)
Ornithine biosynthesis, glutamate => ornithine (M00028)
Ectoine biosynthesis, aspartate => ectoine (M00033)
Citrate cycle, first carbon oxidation, oxaloacetate => 2-oxoglutarate (M00010)
Citrate cycle, second carbon oxidation, 2-oxoglutarate => oxaloacetate (M00011)
Leucine biosynthesis, 2-oxoisovalerate => 2-oxoisocaproate (M00432)
Pyruvate oxidation, pyruvate => acetyl-CoA (M00307)
